Pentose and glucuronate interconversions in Bradyrhizobium diazoefficiens USDA 110
Subsystem of EMBL GEMs Bradyrhizobium diazoefficiens USDA 110, a genome-scale metabolic model of Bradyrhizobium diazoefficiens USDA 110. It holds 3 reactions and 2 genes.
The model file names no subsystems; reactions are grouped by the subsystem or pathway that their identifiers have in BiGG, VMH, KEGG or MetaCyc, so a group may be only a fragment of its pathway.

1. Ribitol transport in via proton symporter
   H+ [extracellular space] + Ribitol [extracellular space] => H+ [cytosol] + Ribitol [cytosol]

2. Ribitol dehydrogenase, EC 1.1.1.56
   Nicotinamide adenine dinucleotide + Ribitol <=> H+ + Nicotinamide adenine dinucleotide - reduced + D-Ribulose  (cytosol)
   Genes: NP_773302.1

3. RBK Dr, EC 2.7.1.16, 2.7.1.47
   ATP + D-Ribulose => ADP + H+ + D-Ribulose 5-phosphate  (cytosol)
   Genes: NP_769866.1